Pathway: Biotin metabolism - Lactobacillus helveticus R0052
KEGG pathway lhr00780
Organism: Lactobacillus helveticus R0052 (Prokaryotes > Bacteria > Bacilli > Lactobacillus)
The steps and any description are KEGG's general ones. This genome's genes are matched to them by orthology.
Class: Metabolism > Metabolism of cofactors and vitamins

Pimeloyl-ACP biosynthesis, BioC-BioH pathway, malonyl-ACP => pimeloyl-ACP (module M00572, partly present):
1. Malonyl-[acyl-carrier protein] => Malonyl-[acp] methyl ester. Reaction R09543. No gene is listed for this step.
2. Malonyl-[acp] methyl ester => 3-Ketoglutaryl-[acp] methyl ester. Malonyl-[acp] methyl ester + Malonyl-[acyl-carrier protein] <=> 3-Ketoglutaryl-[acp] methyl ester + CO2 + Acyl-carrier protein (R10115, EC 2.3.1.179). Catalysed by 3-oxoacyl-[acyl-carrier-protein] synthase II: R0052_11010.
3. 3-Ketoglutaryl-[acp] methyl ester => 3-Hydroxyglutaryl-[acp] methyl ester. 3-Ketoglutaryl-[acp] methyl ester + NADPH + H+ <=> 3-Hydroxyglutaryl-[acp] methyl ester + NADP+ (R10116, EC 1.1.1.100). Catalysed by 3-oxoacyl-[acyl-carrier protein] reductase: R0052_11015, R0052_08430.
4. 3-Hydroxyglutaryl-[acp] methyl ester => Enoylglutaryl-[acp] methyl ester. 3-Hydroxyglutaryl-[acp] methyl ester <=> Enoylglutaryl-[acp] methyl ester + H2O (R10117, EC 4.2.1.59). Catalysed by 3-hydroxyacyl-[acyl-carrier-protein] dehydratase: R0052_11000, R0052_11040.
5. Enoylglutaryl-[acp] methyl ester => Glutaryl-[acp] methyl ester. Enoylglutaryl-[acp] methyl ester + NADPH + H+ <=> Glutaryl-[acp] methyl ester + NADP+ (R10118, EC 1.3.1.10). Catalysed by enoyl-[acyl-carrier protein] reductase I: R0052_10980.
6. Glutaryl-[acp] methyl ester => 3-Ketopimeloyl-[acp] methyl ester. Glutaryl-[acp] methyl ester + Malonyl-[acyl-carrier protein] <=> 3-Ketopimeloyl-[acp] methyl ester + CO2 + Acyl-carrier protein (R10119, EC 2.3.1.179). Catalysed by 3-oxoacyl-[acyl-carrier-protein] synthase II: R0052_11010.
7. 3-Ketopimeloyl-[acp] methyl ester => 3-Hydroxypimeloyl-[acp] methyl ester. 3-Ketopimeloyl-[acp] methyl ester + NADPH + H+ <=> 3-Hydroxypimeloyl-[acp] methyl ester + NADP+ (R10120, EC 1.1.1.100). Catalysed by 3-oxoacyl-[acyl-carrier protein] reductase: R0052_11015, R0052_08430.
8. 3-Hydroxypimeloyl-[acp] methyl ester => Enoylpimeloyl-[acp] methyl ester. 3-Hydroxypimeloyl-[acp] methyl ester <=> Enoylpimeloyl-[acp] methyl ester + H2O (R10121, EC 4.2.1.59). Catalysed by 3-hydroxyacyl-[acyl-carrier-protein] dehydratase: R0052_11000, R0052_11040.
9. Enoylpimeloyl-[acp] methyl ester => Pimeloyl-[acyl-carrier protein] methyl ester. Enoylpimeloyl-[acp] methyl ester + NADPH + H+ <=> Pimeloyl-[acyl-carrier protein] methyl ester + NADP+ (R10122, EC 1.3.1.10). Catalysed by enoyl-[acyl-carrier protein] reductase I: R0052_10980.
10. Pimeloyl-[acyl-carrier protein] methyl ester => Pimeloyl-[acyl-carrier protein]. Reaction R09725. No gene is listed for this step.

Further reactions:
* Biotin => Biotinyl-5'-AMP. ATP + Biotin <=> Diphosphate + Biotinyl-5'-AMP (R01074, EC 6.3.4.15). Catalysed by BirA family transcriptional regulator, biotin operon repressor / biotin---[acetyl-CoA-carboxylase] ligase: R0052_10975, R0052_06600.
* Biotinyl-5'-AMP => Holo-[carboxylase]. Biotinyl-5'-AMP + Apo-[carboxylase] <=> AMP + Holo-[carboxylase] (R05145, EC 6.3.4.15). Catalysed by BirA family transcriptional regulator, biotin operon repressor / biotin---[acetyl-CoA-carboxylase] ligase: R0052_10975, R0052_06600.
